Pathway: Metabolic pathways - Gluconobacter oxydans 621H (part 5 of 6)
KEGG pathway gox01100
Organism: Gluconobacter oxydans 621H (Prokaryotes > Bacteria > Alphaproteobacteria > Gluconobacter)
Derived from the reference map by orthology, which does not show that the pathway is active here.

[Further reactions]
D-Ribose 5-phosphate <=> 5-Phospho-alpha-D-ribose 1-diphosphate. ATP + D-Ribose 5-phosphate <=> AMP + 5-Phospho-alpha-D-ribose 1-diphosphate (R01049, EC 2.7.6.1). Catalysed by ribose-phosphate pyrophosphokinase: GOX0964.
2-Oxoadipate <=> Glutaryl-CoA. 2-Oxoadipate + CoA + NAD+ <=> Glutaryl-CoA + CO2 + NADH + H+ (R01933, EC 1.2.1.-). Catalysed by dihydrolipoyl dehydrogenase: GOX2292; 2-oxoglutarate dehydrogenase E2 component (dihydrolipoamide succinyltransferase): GOX1073.
Malonyl-[acyl-carrier protein] + Hexadecanoyl-[acp] <=> 3-Oxostearoyl-[acp]. Hexadecanoyl-[acp] + Malonyl-[acyl-carrier protein] <=> 3-Oxostearoyl-[acp] + Acyl-carrier protein + CO2 (R07762, EC 2.3.1.179, 2.3.1.41). Catalysed by 3-oxoacyl-[acyl-carrier-protein] synthase I: GOX1396; 3-oxoacyl-[acyl-carrier-protein] synthase II: GOX2042.
3-Oxostearoyl-[acp] <=> (3R)-3-Hydroxyoctadecanoyl-[acyl-carrier protein]. 3-Oxostearoyl-[acp] + NADPH + H+ <=> (3R)-3-Hydroxyoctadecanoyl-[acyl-carrier protein] + NADP+ (R07763, EC 1.1.1.100). Catalysed by 3-oxoacyl-[acyl-carrier protein] reductase: GOX0525, GOX1399, GOX2040.
(3R)-3-Hydroxyoctadecanoyl-[acyl-carrier protein] <=> (2E)-Octadecenoyl-[acp]. (3R)-3-Hydroxyoctadecanoyl-[acyl-carrier protein] <=> (2E)-Octadecenoyl-[acp] + H2O (R07764, EC 2.3.1.-, 4.2.1.-). Catalysed by 3-hydroxyacyl-[acyl-carrier-protein] dehydratase: GOX1821.
(2E)-Octadecenoyl-[acp] <=> Octadecanoyl-[acyl-carrier protein]. (2E)-Octadecenoyl-[acp] + NADH + H+ <=> Octadecanoyl-[acyl-carrier protein] + NAD+ (R07765, EC 1.3.1.9). Catalysed by enoyl-[acyl-carrier protein] reductase I: GOX1990; enoyl-[acyl-carrier protein] reductase II: GOX0036.
Retinol <=> Retinal. Retinol + NAD+ <=> Retinal + NADH + H+ (R02124, EC 1.1.1.1). Catalysed by S-(hydroxymethyl)glutathione dehydrogenase / alcohol dehydrogenase: GOX2018; alcohol dehydrogenase, propanol-preferring: GOX0313, GOX0314.
CoA <=> Acyl-carrier protein. CoA + Apo-[acyl-carrier protein] <=> Adenosine 3',5'-bisphosphate + Acyl-carrier protein (R01625, EC 2.7.8.7). Catalysed by holo-[acyl-carrier protein] synthase: GOX1808.
Pantetheine 4'-phosphate <=> Dephospho-CoA. Dephospho-CoA + H2O <=> Pantetheine 4'-phosphate + AMP (R03036, EC 3.6.1.9). Catalysed by nucleoside triphosphate diphosphatase: GOX1443.
2,5-Dichloro-4-oxohex-2-enedioate <=> 2,5-Dichloro-carboxymethylenebut-2-en-4-olide. 2,5-Dichloro-carboxymethylenebut-2-en-4-olide + H2O <=> 2,5-Dichloro-4-oxohex-2-enedioate (R06835, EC 3.1.1.45). Catalysed by carboxymethylenebutenolidase: GOX1900.
L-Glutamate <=> L-Glutamine. L-Glutamine + H2O <=> L-Glutamate + Ammonia (R00256, EC 3.5.1.2, 6.3.5.5). Catalysed by glutaminase: GOX2066; carbamoyl-phosphate synthase large subunit: GOX0322; carbamoyl-phosphate synthase small subunit: GOX0321; phosphoribosylformylglycinamidine synthase subunit PurQ / glutaminase: GOX2303.
L-Glutamate <=> D-Glutamate (R00260, EC 5.1.1.3). Catalysed by glutamate racemase: GOX1997.
2-Oxoglutarate <=> L-Glutamate. 2 L-Glutamate + NADP+ <=> L-Glutamine + 2-Oxoglutarate + NADPH + H+ (R00114, EC 1.4.1.13). Catalysed by glutamate synthase (NADPH) large chain: GOX1852; glutamate synthase (NADPH) small chain: GOX1851.
L-Glutamate <=> (S)-1-Pyrroline-5-carboxylate. (S)-1-Pyrroline-5-carboxylate + NAD+ + 2 H2O <=> L-Glutamate + NADH + H+ (R00707, EC 1.2.1.88). Catalysed by RHH-type transcriptional regulator, proline utilization regulon repressor / proline dehydrogenase / delta 1-pyrroline-5-carboxylate dehydrogenase: GOX2117.
Glyoxylate <=> Glycolate. Glycolate + NADP+ <=> Glyoxylate + NADPH + H+ (R00465, EC 1.1.1.79). Catalysed by glyoxylate/hydroxypyruvate reductase: GOX1300.
(4R)-4-Hydroxy-2-oxoglutarate <=> L-erythro-4-Hydroxyglutamate. L-erythro-4-Hydroxyglutamate + 2-Oxoglutarate <=> (4R)-4-Hydroxy-2-oxoglutarate + L-Glutamate (R05052, EC 2.6.1.1). Catalysed by aspartate aminotransferase: GOX0189, GOX0190.
L-erythro-4-Hydroxyglutamate <=> L-1-Pyrroline-3-hydroxy-5-carboxylate. L-1-Pyrroline-3-hydroxy-5-carboxylate + NAD+ + 2 H2O <=> L-erythro-4-Hydroxyglutamate + NADH + H+ (R04444, EC 1.2.1.88). Catalysed by RHH-type transcriptional regulator, proline utilization regulon repressor / proline dehydrogenase / delta 1-pyrroline-5-carboxylate dehydrogenase: GOX2117.
L-erythro-4-Hydroxyglutamate <=> L-1-Pyrroline-3-hydroxy-5-carboxylate. L-1-Pyrroline-3-hydroxy-5-carboxylate + NADP+ + 2 H2O <=> L-erythro-4-Hydroxyglutamate + NADPH + H+ (R04445, EC 1.2.1.88). Catalysed by RHH-type transcriptional regulator, proline utilization regulon repressor / proline dehydrogenase / delta 1-pyrroline-5-carboxylate dehydrogenase: GOX2117.
L-erythro-4-Hydroxyglutamate <=> L-4-Hydroxyglutamate semialdehyde. L-erythro-4-Hydroxyglutamate + NADH + H+ <=> L-4-Hydroxyglutamate semialdehyde + NAD+ + H2O (R05051, EC 1.2.1.88). Catalysed by RHH-type transcriptional regulator, proline utilization regulon repressor / proline dehydrogenase / delta 1-pyrroline-5-carboxylate dehydrogenase: GOX2117.
Glycolaldehyde <=> Glycolate. Glycolaldehyde + NAD+ + H2O <=> Glycolate + NADH + H+ (R01333, EC 1.2.1.21). Catalysed by lactaldehyde dehydrogenase / glycolaldehyde dehydrogenase: GOX1712.
Glycine <=> L-Threonine. L-Threonine <=> Glycine + Acetaldehyde (R00751, EC 4.1.2.48). Catalysed by threonine aldolase: GOX0793.
Acetate <=> Acetyl adenylate. ATP + Acetate <=> Diphosphate + Acetyl adenylate (R00316, EC 6.2.1.1). Catalysed by acetyl-CoA synthetase: GOX0413.
Acetyl adenylate <=> Acetyl-CoA. Acetyl adenylate + CoA <=> AMP + Acetyl-CoA (R00236, EC 6.2.1.1). Catalysed by acetyl-CoA synthetase: GOX0413.
alpha-D-Ribose 1,2-cyclic phosphate 5-phosphate <=> D-Ribose 1,5-bisphosphate. alpha-D-Ribose 1,2-cyclic phosphate 5-phosphate + H2O <=> D-Ribose 1,5-bisphosphate (R10205, EC 3.1.4.55). Catalysed by phosphoribosyl 1,2-cyclic phosphate phosphodiesterase: GOX0014.
Methylglyoxal <=> Pyruvate. Methylglyoxal + NAD+ + H2O <=> Pyruvate + NADH + H+ (R00203, EC 1.2.1.22). Catalysed by lactaldehyde dehydrogenase / glycolaldehyde dehydrogenase: GOX1712.
Pyruvate <=> (R)-Lactate. (R)-Lactate + 2 Ferricytochrome c <=> Pyruvate + 2 Ferrocytochrome c + 2 H+ (R00197, EC 1.1.2.4). Catalysed by D-lactate dehydrogenase (cytochrome): GOX1170, GOX2071.
Pyruvate <=> Acetyl-CoA. Pyruvate + CoA + NAD+ <=> Acetyl-CoA + CO2 + NADH + H+ (R00209, EC 1.2.1.104). Catalysed by pyruvate dehydrogenase E1 component subunit alpha: GOX2289; pyruvate dehydrogenase E1 component subunit beta: GOX2290; dihydrolipoyl dehydrogenase: GOX2292; pyruvate dehydrogenase E2 component (dihydrolipoyllysine-residue acetyltransferase): GOX2291.
Pyruvate <=> (R)-Lactate. (R)-Lactate + NAD+ <=> Pyruvate + NADH + H+ (R00704, EC 1.1.1.28). Catalysed by D-lactate dehydrogenase (quinone): GOX1253.
Pyruvate <=> L-Cysteine. L-Cysteine + H2O <=> Hydrogen sulfide + Pyruvate + Ammonia (R00782, EC 4.4.1.13). Catalysed by cysteine-S-conjugate beta-lyase: GOX0067.
L-Cystine <=> Thiocysteine. L-Cystine + H2O <=> Pyruvate + Ammonia + Thiocysteine (R02408, EC 4.4.1.13). Catalysed by cysteine-S-conjugate beta-lyase: GOX0067.
L-Cysteate <=> 3-Sulfopyruvate. L-Cysteate + 2-Oxoglutarate <=> 3-Sulfopyruvate + L-Glutamate (R02433, EC 2.6.1.1). Catalysed by aspartate aminotransferase: GOX0189, GOX0190.
D-Alanine <=> D-Alanyl-D-alanine. ATP + 2 D-Alanine <=> ADP + Orthophosphate + D-Alanyl-D-alanine (R01150, EC 6.3.2.4). Catalysed by D-alanine-D-alanine ligase: GOX0161.
Pyruvate <=> Mercaptopyruvate. Mercaptopyruvate + Thioredoxin <=> Hydrogen sulfide + Pyruvate + Thioredoxin disulfide (R03105, EC 2.8.1.2). Catalysed by thiosulfate/3-mercaptopyruvate sulfurtransferase: GOX0068.
3-Sulfinylpyruvate <=> 3-Sulfino-L-alanine. 3-Sulfino-L-alanine + 2-Oxoglutarate <=> 3-Sulfinylpyruvate + L-Glutamate (R02619, EC 2.6.1.1). Catalysed by aspartate aminotransferase: GOX0189, GOX0190.
L-Cysteine + [Enzyme]-cysteine <=> [Enzyme]-S-sulfanylcysteine. [Enzyme]-cysteine + L-Cysteine <=> [Enzyme]-S-sulfanylcysteine + L-Alanine (R07460, EC 2.8.1.7). Catalysed by cysteine desulfurase: GOX1368, GOX1369.
Pyruvate <=> (R)-Lactate. (R)-Lactate + Quinone <=> Pyruvate + Hydroquinone (R11591, EC 1.1.5.12). Catalysed by D-lactate dehydrogenase (quinone): GOX1253.
Mercaptopyruvate <=> L-Cysteine. L-Cysteine + 2-Oxoglutarate <=> Mercaptopyruvate + Glutamate (R00896, EC 2.6.1.1). Catalysed by aspartate aminotransferase: GOX0189, GOX0190.
Methylglyoxal <=> Hydroxyacetone. Methylglyoxal + NADPH + H+ <=> Hydroxyacetone + NADP+ (R02528, EC 1.1.1.-). Catalysed by NADP-dependent alcohol dehydrogenase: GOX2108.
Phosphoenolpyruvate <=> Pyruvate. Nucleoside triphosphate + Pyruvate <=> NDP + Phosphoenolpyruvate (R02320, EC 2.7.1.40). Catalysed by pyruvate kinase: GOX2250.
2-Oxoglutarate <=> Succinyl-CoA. 2-Oxoglutarate + CoA + NAD+ <=> Succinyl-CoA + CO2 + NADH + H+ (R08549, EC 1.2.1.105). Catalysed by 2-oxoglutarate dehydrogenase E1 component: GOX0882; dihydrolipoyl dehydrogenase: GOX2292; 2-oxoglutarate dehydrogenase E2 component (dihydrolipoamide succinyltransferase): GOX1073.
D-Glutamate <=> D-Glutamine. D-Glutamine + H2O <=> D-Glutamate + Ammonia (R01579, EC 3.5.1.2). Catalysed by glutaminase: GOX2066; phosphoribosylformylglycinamidine synthase subunit PurQ / glutaminase: GOX2303.
D-Phenylalanine <=> Phenylpyruvate. D-Phenylalanine + H2O + Quinone <=> Phenylpyruvate + Ammonia + Hydroquinone (R01374, EC 1.4.5.1). Catalysed by D-amino-acid dehydrogenase: GOX0632.
L-Phenylalanine <=> Phenethylamine. L-Phenylalanine <=> Phenethylamine + CO2 (R00699, EC 4.1.1.28). Catalysed by aromatic-L-amino-acid/L-tryptophan decarboxylase: GOX0052.
D-Ribulose 5-phosphate <=> D-Ribulose. ATP + D-Ribulose <=> ADP + D-Ribulose 5-phosphate (R01526, EC 2.7.1.47). Catalysed by D-ribulokinase: GOX2186.
GTP <=> GMP. GTP + H2O <=> GMP + Diphosphate (R00426, EC 3.6.1.9). Catalysed by nucleoside triphosphate diphosphatase: GOX1443.
GTP <=> Guanosine 3'-diphosphate 5'-triphosphate. ATP + GTP <=> AMP + Guanosine 3'-diphosphate 5'-triphosphate (R00429, EC 2.7.6.5). Catalysed by GTP diphosphokinase / guanosine-3',5'-bis(diphosphate) 3'-diphosphatase: GOX1807.
Guanosine 3'-diphosphate 5'-triphosphate <=> Guanosine 3',5'-bis(diphosphate). Guanosine 3'-diphosphate 5'-triphosphate + H2O <=> Guanosine 3',5'-bis(diphosphate) + Orthophosphate (R03409, EC 3.6.1.11, 3.6.1.40). Catalysed by exopolyphosphatase / guanosine-5'-triphosphate,3'-diphosphate pyrophosphatase: GOX1937, GOX2263.
Guanosine 3',5'-bis(diphosphate) <=> GDP. Guanosine 3',5'-bis(diphosphate) + H2O <=> GDP + Diphosphate (R00336, EC 3.1.7.2). Catalysed by GTP diphosphokinase / guanosine-3',5'-bis(diphosphate) 3'-diphosphatase: GOX1807.
GDP <=> GTP. GTP + Pyruvate <=> GDP + Phosphoenolpyruvate (R00430, EC 2.7.1.40). Catalysed by pyruvate kinase: GOX2250.
GTP <=> 3',5'-Cyclic GMP. GTP <=> 3',5'-Cyclic GMP + Diphosphate (R00434, EC 4.6.1.1). Catalysed by adenylate cyclase: GOX2023.
Guanine <=> GMP. GMP + Diphosphate <=> Guanine + 5-Phospho-alpha-D-ribose 1-diphosphate (R01229, EC 2.4.2.22). Catalysed by xanthine phosphoribosyltransferase: GOX0174.
Xanthine <=> Xanthosine 5'-phosphate. Xanthosine 5'-phosphate + Diphosphate <=> Xanthine + 5-Phospho-alpha-D-ribose 1-diphosphate (R02142, EC 2.4.2.22). Catalysed by xanthine phosphoribosyltransferase: GOX0174.
dGTP <=> dGMP. dGTP + H2O <=> dGMP + Diphosphate (R01855, EC 3.6.1.-). Catalysed by XTP/dITP diphosphohydrolase: GOX1281.
dGTP <=> Deoxyguanosine. dGTP + H2O <=> Deoxyguanosine + Triphosphate (R01856, EC 3.1.5.1). Catalysed by dGTPase: GOX1752.
Tetrahydrofolate <=> 10-Formyltetrahydrofolate. 10-Formyltetrahydrofolate + H2O <=> Formate + Tetrahydrofolate (R00944, EC 3.5.1.10). Catalysed by formyltetrahydrofolate deformylase: GOX2073.
Folinic acid <=> 5,10-Methenyltetrahydrofolate. ATP + Folinic acid + H+ <=> ADP + Orthophosphate + 5,10-Methenyltetrahydrofolate (R02301, EC 6.3.3.2). Catalysed by 5-formyltetrahydrofolate cyclo-ligase: GOX0226.
Tetrahydrofolate <=> 10-Formyltetrahydrofolate. L-Methionyl-tRNA + 10-Formyltetrahydrofolate <=> Tetrahydrofolate + N-Formylmethionyl-tRNA (R03940, EC 2.1.2.9). Catalysed by methionyl-tRNA formyltransferase: GOX1835.
Tetrahydrofolate <=> 5,10-Methenyltetrahydrofolate. 5'-Phosphoribosylglycinamide + 5,10-Methenyltetrahydrofolate + H2O <=> 5'-Phosphoribosyl-N-formylglycinamide + Tetrahydrofolate (R04326, EC 2.1.2.2). Catalysed by phosphoribosylglycinamide formyltransferase 1: GOX1933.
Thiosulfate <=> Sulfite. Thiosulfate + Cyanide ion <=> Sulfite + Thiocyanate (R01931, EC 2.8.1.1). Catalysed by thiosulfate/3-mercaptopyruvate sulfurtransferase: GOX0068.
Adenosine <=> Adenine. Adenosine + Orthophosphate <=> Adenine + alpha-D-Ribose 1-phosphate (R01561, EC 2.4.2.1). Catalysed by purine-nucleoside/S-methyl-5'-thioadenosine phosphorylase / adenosine deaminase: GOX1136.
AMP <=> Adenine. AMP + Diphosphate <=> Adenine + 5-Phospho-alpha-D-ribose 1-diphosphate (R00190, EC 2.4.2.7). Catalysed by adenine phosphoribosyltransferase: GOX0835.
ATP <=> AMP. ATP + H2O <=> AMP + Diphosphate (R00087, EC 3.6.1.9). Catalysed by nucleoside triphosphate diphosphatase: GOX1443.
ATP <=> 3',5'-Cyclic AMP. ATP <=> 3',5'-Cyclic AMP + Diphosphate (R00089, EC 4.6.1.1). Catalysed by adenylate cyclase: GOX2023.
dATP <=> dADP. dATP + Pyruvate <=> dADP + Phosphoenolpyruvate (R01138, EC 2.7.1.40). Catalysed by pyruvate kinase: GOX2250.
dADP <=> dAMP. ATP + dAMP <=> ADP + dADP (R01547, EC 2.7.4.3). Catalysed by adenylate kinase: GOX0359.
Deoxyadenosine <=> Deoxyinosine. Deoxyadenosine + H2O <=> Deoxyinosine + Ammonia (R02556, EC 3.5.4.4). Catalysed by adenosine deaminase: GOX1436.
L-Methionine <=> L-Methionine S-oxide. L-Methionine + Thioredoxin disulfide + H2O <=> L-Methionine S-oxide + Thioredoxin (R02025, EC 1.8.4.14). Catalysed by L-methionine (R)-S-oxide reductase: GOX0848.
Cob(I)yrinate a,c diamide <=> Adenosyl cobyrinate a,c diamide. Cob(I)yrinate a,c diamide + ATP <=> Adenosyl cobyrinate a,c diamide + Triphosphate (R05220, EC 2.5.1.17). Catalysed by cob(I)alamin adenosyltransferase: GOX0183.
1-(5'-Phosphoribosyl)-5-amino-4-imidazolecarboxamide <=> 5-Amino-4-imidazolecarboxyamide. 1-(5'-Phosphoribosyl)-5-amino-4-imidazolecarboxamide + Diphosphate <=> 5-Amino-4-imidazolecarboxyamide + 5-Phospho-alpha-D-ribose 1-diphosphate (R04378, EC 2.4.2.7). Catalysed by adenine phosphoribosyltransferase: GOX0835.
Hypoxanthine <=> Adenine. Adenine + H2O <=> Hypoxanthine + Ammonia (R01244, EC 3.5.4.2). Catalysed by adenine deaminase: GOX1719.
Dimethylallyl diphosphate <=> tRNA containing 6-isopentenyladenosine. Dimethylallyl diphosphate + tRNA adenine <=> Diphosphate + tRNA containing 6-isopentenyladenosine (R01122, EC 2.5.1.75). Catalysed by tRNA dimethylallyltransferase: GOX1086.
D-Fructose <=> D-Fructose 6-phosphate. ATP + D-Fructose <=> ADP + D-Fructose 6-phosphate (R00760, EC 2.7.1.4). Catalysed by fructokinase: GOX0284.
D-Fructose 1-phosphate <=> Glycerone phosphate. D-Fructose 1-phosphate <=> Glycerone phosphate + D-Glyceraldehyde (R02568, EC 4.1.2.13). Catalysed by fructose-bisphosphate aldolase, class I: GOX1540; fructose-bisphosphate aldolase, class II: GOX0780.
D-Mannose <=> D-Mannose 6-phosphate. Protein N(pi)-phospho-L-histidine + D-Mannose <=> Protein histidine + D-Mannose 6-phosphate (R02630, EC 2.7.1.191). Catalysed by mannose PTS system EIIA component: GOX0814.
alpha-D-Glucose <=> beta-D-Glucose (R01602, EC 5.1.3.3). Catalysed by aldose 1-epimerase: GOX0748.
beta-D-Glucose <=> beta-D-Glucose 6-phosphate. ATP + beta-D-Glucose <=> ADP + beta-D-Glucose 6-phosphate (R01600, EC 2.7.1.2). Catalysed by glucokinase: GOX2419; glucokinase: GOX1182.
CTP <=> CMP. CTP + H2O <=> CMP + Diphosphate (R00515, EC 3.6.1.9, 3.6.1.-). Catalysed by nucleoside triphosphate diphosphatase: GOX1443; nucleoside triphosphate pyrophosphatase: GOX1003, GOX1038.
CDP <=> CMP. ATP + CMP <=> ADP + CDP (R00512, EC 2.7.4.25). Catalysed by CMP/dCMP kinase: GOX0597.
dCTP <=> dUTP. dCTP + H2O <=> dUTP + Ammonia (R02325, EC 3.5.4.13). Catalysed by dCTP deaminase: GOX0851.
dUDP <=> dUMP. ATP + dUMP <=> ADP + dUDP (R02098, EC 2.7.4.9). Catalysed by dTMP kinase: GOX0018.
L-Lysine <=> (3S)-3,6-Diaminohexanoate (R00461, EC 5.4.3.2). Catalysed by lysine 2,3-aminomutase: GOX0234.
L-Serine <=> Dehydroalanine. L-Serine <=> Dehydroalanine + H2O (R00590, EC 4.3.1.17). Catalysed by L-serine dehydratase: GOX0794.
L-Serine <=> 5,10-Methylenetetrahydromethanopterin. L-Serine + 5,6,7,8-Tetrahydromethanopterin <=> 5,10-Methylenetetrahydromethanopterin + Glycine + H2O (R09099, EC 2.1.2.1). Catalysed by glycine hydroxymethyltransferase: GOX2310.
Chitobiose <=> N-Acetyl-D-glucosamine. Chitobiose + H2O <=> 2 N-Acetyl-D-glucosamine (R00022, EC 3.2.1.52). Catalysed by hexosaminidase: GOX0580.
Uroporphyrinogen I <=> Coproporphyrinogen I. Uroporphyrinogen I <=> Coproporphyrinogen I + 4 CO2 (R04972, EC 4.1.1.37). Catalysed by uroporphyrinogen decarboxylase: GOX1037.
Heme <=> Heme O. Heme + H2O + trans,trans-Farnesyl diphosphate <=> Heme O + Diphosphate (R07411, EC 2.5.1.141). Catalysed by heme o synthase: GOX1864.
Hydroxyproline <=> L-1-Pyrroline-3-hydroxy-5-carboxylate. Hydroxyproline + NAD+ <=> L-1-Pyrroline-3-hydroxy-5-carboxylate + NADH + H+ (R03291, EC 1.5.1.2). Catalysed by pyrroline-5-carboxylate reductase: GOX1131.
Hydroxyproline <=> L-1-Pyrroline-3-hydroxy-5-carboxylate. Hydroxyproline + NADP+ <=> L-1-Pyrroline-3-hydroxy-5-carboxylate + NADPH + H+ (R03293, EC 1.5.1.2). Catalysed by pyrroline-5-carboxylate reductase: GOX1131.
UMP <=> UTP. UTP + H2O <=> UMP + Diphosphate (R00662, EC 3.6.1.9, 3.6.1.-). Catalysed by nucleoside triphosphate diphosphatase: GOX1443; nucleoside triphosphate pyrophosphatase: GOX1003, GOX1038.
UMP <=> Uracil. UMP + Diphosphate <=> Uracil + 5-Phospho-alpha-D-ribose 1-diphosphate (R00966, EC 2.4.2.9). Catalysed by uracil phosphoribosyltransferase: GOX0327.
Riboflavin <=> FMN. FMN + H2O <=> Riboflavin + Orthophosphate (R00548, EC 3.1.3.2). Catalysed by 4-phytase / acid phosphatase: GOX1076, GOX1190; acid phosphatase (class A): GOX1624.
Thiamin diphosphate <=> Thiamin triphosphate. Thiamin diphosphate + ADP <=> Thiamin triphosphate + AMP (R11319, EC 2.7.4.3). Catalysed by adenylate kinase: GOX0359.
1-Phosphatidyl-D-myo-inositol <=> Inositol 1-phosphate. 1-Phosphatidyl-D-myo-inositol + H2O <=> Inositol 1-phosphate + 1,2-Diacyl-sn-glycerol (R03332, EC 3.1.4.3). Catalysed by phospholipase C: GOX0994, GOX2176.
Inositol 1-phosphate <=> myo-Inositol. Inositol 1-phosphate + H2O <=> myo-Inositol + Orthophosphate (R01185, EC 3.1.3.25). Catalysed by myo-inositol-1(or 4)-monophosphatase: GOX0237, GOX2045.
2,4,6/3,5-Pentahydroxycyclohexanone <=> 3D-3,5/4-Trihydroxycyclohexane-1,2-dione. 2,4,6/3,5-Pentahydroxycyclohexanone <=> 3D-3,5/4-Trihydroxycyclohexane-1,2-dione + H2O (R02782, EC 4.2.1.44). Catalysed by inosose dehydratase: GOX1183.
2-Polyprenyl-6-methoxyphenol <=> 2-Polyprenyl-6-methoxy-1,4-benzoquinone. 2-Polyprenyl-6-methoxyphenol + Oxygen <=> 2-Polyprenyl-6-methoxy-1,4-benzoquinone + H2O (R08773, EC 1.14.13.-). Catalysed by 2-octaprenyl-6-methoxyphenol hydroxylase: GOX0746.
2-Polyprenyl-6-methoxy-1,4-benzoquinone <=> 2-Polyprenyl-3-methyl-6-methoxy-1,4-benzoquinone. 2-Polyprenyl-6-methoxy-1,4-benzoquinone + S-Adenosyl-L-methionine <=> 2-Polyprenyl-3-methyl-6-methoxy-1,4-benzoquinone + S-Adenosyl-L-homocysteine (R08774). Catalysed by demethylmenaquinone methyltransferase / 2-methoxy-6-polyprenyl-1,4-benzoquinol methylase: GOX1390, GOX2499.
Links Ubiquinol and Ubiquinone. 2 Ubiquinol + Oxygen + 4 H+ <=> 2 Ubiquinone + 2 H2O + 4 H+ (R11325, EC 7.1.1.7). Catalysed by cytochrome bd ubiquinol oxidase subunit I: GOX0278; cytochrome bd ubiquinol oxidase subunit II: GOX0279.
Links Ubiquinol and Ubiquinone. 2 Ubiquinol + Oxygen + 8 H+ <=> 2 Ubiquinone + 2 H2O + 8 H+ (R11335, EC 7.1.1.3). Catalysed by cytochrome o ubiquinol oxidase subunit II: GOX1911; cytochrome o ubiquinol oxidase subunit I: GOX1912.
meso-2,6-Diaminoheptanedioate <=> UDP-N-acetylmuramoyl-L-alanyl-gamma-D-glutamyl-meso-2,6-diaminopimelate. ATP + UDP-N-acetylmuramoyl-L-alanyl-D-glutamate + meso-2,6-Diaminoheptanedioate <=> ADP + Orthophosphate + UDP-N-acetylmuramoyl-L-alanyl-gamma-D-glutamyl-meso-2,6-diaminopimelate (R02788, EC 6.3.2.13). Catalysed by UDP-N-acetylmuramoyl-L-alanyl-D-glutamate--2,6-diaminopimelate ligase: GOX0153.
UDP-N-acetylmuramoyl-L-alanyl-gamma-D-glutamyl-meso-2,6-diaminopimelate <=> UDP-N-acetylmuramoyl-L-alanyl-D-glutamyl-6-carboxy-L-lysyl-D-alanyl-D-alanine. ATP + UDP-N-acetylmuramoyl-L-alanyl-gamma-D-glutamyl-meso-2,6-diaminopimelate + D-Alanyl-D-alanine <=> ADP + Orthophosphate + UDP-N-acetylmuramoyl-L-alanyl-D-glutamyl-6-carboxy-L-lysyl-D-alanyl-D-alanine (R04617, EC 6.3.2.10). Catalysed by UDP-N-acetylmuramoyl-tripeptide--D-alanyl-D-alanine ligase: GOX0154.
UDP-N-acetylmuramoyl-L-alanyl-D-glutamyl-6-carboxy-L-lysyl-D-alanyl-D-alanine <=> Undecaprenyl-diphospho-N-acetylmuramoyl-L-alanyl-D-glutamyl-meso-2,6-diaminopimeloyl-D-alanyl-D-alanine. UDP-N-acetylmuramoyl-L-alanyl-D-glutamyl-6-carboxy-L-lysyl-D-alanyl-D-alanine + di-trans,poly-cis-Undecaprenyl phosphate <=> UMP + Undecaprenyl-diphospho-N-acetylmuramoyl-L-alanyl-D-glutamyl-meso-2,6-diaminopimeloyl-D-alanyl-D-alanine (R05630, EC 2.7.8.13). Catalysed by phospho-N-acetylmuramoyl-pentapeptide-transferase: GOX0155.
Undecaprenyl-diphospho-N-acetylmuramoyl-L-alanyl-D-glutamyl-meso-2,6-diaminopimeloyl-D-alanyl-D-alanine <=> Undecaprenyl-diphospho-N-acetylmuramoyl-(N-acetylglucosamine)-L-alanyl-D-glutamyl-meso-2,6-diaminopimeloyl-D-alanyl-D-alanine. Undecaprenyl-diphospho-N-acetylmuramoyl-L-alanyl-D-glutamyl-meso-2,6-diaminopimeloyl-D-alanyl-D-alanine + UDP-N-acetyl-alpha-D-glucosamine <=> Undecaprenyl-diphospho-N-acetylmuramoyl-(N-acetylglucosamine)-L-alanyl-D-glutamyl-meso-2,6-diaminopimeloyl-D-alanyl-D-alanine + UDP (R05032, EC 2.4.1.227). Catalysed by UDP-N-acetylglucosamine--N-acetylmuramyl-(pentapeptide) pyrophosphoryl-undecaprenol N-acetylglucosamine transferase: GOX0158.
UDP-glucose <=> D-Glucose 1-phosphate. UDP-glucose + H2O <=> UMP + D-Glucose 1-phosphate (R00287, EC 3.6.1.9). Catalysed by nucleoside triphosphate diphosphatase: GOX1443.
D-Glucose <=> Sucrose. D-Glucose + Levan <=> Sucrose + Levan (R05140, EC 2.4.1.10). Catalysed by levansucrase: GOX0873.
UDP-glucose <=> alpha,alpha'-Trehalose 6-phosphate. UDP-glucose + alpha-D-Glucose 6-phosphate <=> UDP + alpha,alpha'-Trehalose 6-phosphate (R02737, EC 2.4.1.15). Catalysed by trehalose 6-phosphate synthase: GOX1119.
alpha,alpha'-Trehalose 6-phosphate <=> alpha,alpha-Trehalose. alpha,alpha'-Trehalose 6-phosphate + H2O <=> alpha,alpha-Trehalose + Orthophosphate (R02778, EC 3.1.3.12). Catalysed by trehalose 6-phosphate phosphatase: GOX1118.
3-Dehydro-L-gulonate <=> 3-Dehydro-L-gulonate 6-phosphate. 3-Dehydro-L-gulonate + ATP <=> 3-Dehydro-L-gulonate 6-phosphate + ADP (R07127, EC 2.7.1.53). Catalysed by L-xylulokinase: GOX2214.
L-Xylulose <=> L-Xylulose 5-phosphate. ATP + L-Xylulose <=> ADP + L-Xylulose 5-phosphate (R01901, EC 2.7.1.53). Catalysed by L-xylulokinase: GOX2214.
O-Succinyl-L-homoserine <=> L-Homocysteine. O-Succinyl-L-homoserine + Hydrogen sulfide <=> L-Homocysteine + Succinate (R01288, EC 2.5.1.-). Catalysed by O-succinylhomoserine sulfhydrylase: GOX1671.
3-Hydroxyanthranilate <=> Cinnavalininate. 2 3-Hydroxyanthranilate + 4 Oxygen <=> Cinnavalininate + 2 Superoxide + 2 Hydrogen peroxide + 2 H+ (R02670, EC 1.11.1.6). Catalysed by catalase: GOX1138.
Nicotinate D-ribonucleotide <=> Nicotinate. Nicotinate D-ribonucleotide + Diphosphate + ADP + Orthophosphate <=> Nicotinate + 5-Phospho-alpha-D-ribose 1-diphosphate + ATP + H2O + H+ (R01724, EC 6.3.4.21). Catalysed by nicotinate phosphoribosyltransferase: GOX1770.
Nicotinate <=> Nicotinamide. Nicotinamide + H2O <=> Nicotinate + Ammonia (R01268, EC 3.5.1.19). Catalysed by nicotinamidase/pyrazinamidase: GOX0170.
Nicotinate D-ribonucleotide <=> Deamino-NAD+. Deamino-NAD+ + H2O <=> AMP + Nicotinate D-ribonucleotide (R03004, EC 3.6.1.9). Catalysed by nucleoside triphosphate diphosphatase: GOX1443.
NAD+ <=> NADP+. ATP + NAD+ <=> ADP + NADP+ (R00104, EC 2.7.1.23). Catalysed by NAD+ kinase: GOX0418.
NAD+ <=> NADP+. NADPH + NAD+ + H+ <=> NADP+ + NADH + H+ (R13176, EC 7.1.1.1). Catalysed by proton-translocating NAD(P)+ transhydrogenase subunit alpha: GOX0310, GOX0311; proton-translocating NAD(P)+ transhydrogenase subunit beta: GOX0312.
dGDP <=> dGTP. dGTP + Pyruvate <=> dGDP + Phosphoenolpyruvate (R01858, EC 2.7.1.40). Catalysed by pyruvate kinase: GOX2250.
dGDP <=> dGMP. ATP + dGMP <=> ADP + dGDP (R02090, EC 2.7.4.8). Catalysed by guanylate kinase: GOX0989.
dCDP <=> dCMP. ATP + dCMP <=> ADP + dCDP (R01665, EC 2.7.4.25). Catalysed by CMP/dCMP kinase: GOX0597.
L-Alanine <=> D-Alanine (R00401, EC 5.1.1.1). Catalysed by alanine racemase: GOX1193, GOX2061.
Indole <=> L-Tryptophan. L-Serine + Indole <=> L-Tryptophan + H2O (R00674, EC 4.2.1.20). Catalysed by tryptophan synthase alpha chain: GOX1202; tryptophan synthase beta chain: GOX1201.
3-Dehydroshikimate <=> Shikimate. Shikimate + PQQ <=> 3-Dehydroshikimate + PQQH2 (R02415, EC 1.1.5.8). Catalysed by quinate dehydrogenase (quinone): GOX1857.
Pyridoxal phosphate <=> Pyridoxamine phosphate. Pyridoxamine phosphate + H2O + Oxygen <=> Pyridoxal phosphate + Ammonia + Hydrogen peroxide (R00277, EC 1.4.3.5). Catalysed by pyridoxamine 5'-phosphate oxidase: GOX1988.
D-Gluconic acid <=> D-Glucono-1,5-lactone. D-Glucono-1,5-lactone + H2O <=> D-Gluconic acid (R01519, EC 3.1.1.17). Catalysed by gluconolactonase: GOX1375, GOX1381.
D-Glucono-1,5-lactone <=> beta-D-Glucose. beta-D-Glucose + NAD+ <=> D-Glucono-1,5-lactone + NADH + H+ (R01520, EC 1.1.1.47). Catalysed by glucose 1-dehydrogenase: GOX2015.
D-Glucono-1,5-lactone <=> beta-D-Glucose. beta-D-Glucose + NADP+ <=> D-Glucono-1,5-lactone + NADPH + H+ (R01521, EC 1.1.1.47). Catalysed by glucose 1-dehydrogenase: GOX2015.
D-Glucono-1,5-lactone <=> D-Glucose. D-Glucose + Ubiquinone <=> D-Glucono-1,5-lactone + Ubiquinol (R06620, EC 1.1.5.2). Catalysed by quinoprotein glucose dehydrogenase: GOX0265, GOX0516, GOX0854, GOX1441.
D-Gluconic acid <=> 6-Phospho-D-gluconate. ATP + D-Gluconic acid <=> ADP + 6-Phospho-D-gluconate (R01737, EC 2.7.1.12). Catalysed by gluconokinase: GOX1709.
O-Phospho-L-serine <=> L-Cysteine. O-Phospho-L-serine + Hydrogen sulfide <=> L-Cysteine + Orthophosphate (R07274, EC 2.5.1.47). Catalysed by cysteine synthase: GOX0660, GOX1601.
Thymidine <=> dTMP. ATP + Thymidine <=> ADP + dTMP (R01567, EC 2.7.1.21). Catalysed by thymidine kinase: GOX0257.
dTTP <=> dTMP. dTTP + H2O <=> dTMP + Diphosphate (R11323, EC 3.6.1.9, 3.6.1.-). Catalysed by nucleoside triphosphate diphosphatase: GOX1443; nucleoside triphosphate pyrophosphatase: GOX1003, GOX1038.
7,8-Diaminononanoate <=> 8-Amino-7-(carboxyamino)nonanoate. 7,8-Diaminononanoate + CO2 <=> 8-Amino-7-(carboxyamino)nonanoate (R12933, EC 6.3.3.3). Catalysed by dethiobiotin synthetase: GOX0723.
Biotin <=> Biotinyl-5'-AMP. ATP + Biotin <=> Diphosphate + Biotinyl-5'-AMP (R01074, EC 6.3.4.15). Catalysed by BirA family transcriptional regulator, biotin operon repressor / biotin---[acetyl-CoA-carboxylase] ligase: GOX0082.
Biotinyl-5'-AMP <=> Holo-[carboxylase]. Biotinyl-5'-AMP + Apo-[carboxylase] <=> AMP + Holo-[carboxylase] (R05145, EC 6.3.4.15). Catalysed by BirA family transcriptional regulator, biotin operon repressor / biotin---[acetyl-CoA-carboxylase] ligase: GOX0082.
Allantoate <=> (S)-Ureidoglycine. Allantoate + H2O <=> (S)-Ureidoglycine + Ammonia + CO2 (R02423, EC 3.5.3.9). Catalysed by allantoate deiminase: GOX1297.
HCO3- <=> CO2. HCO3- + H+ <=> CO2 + H2O (R10092, EC 4.2.1.1). Catalysed by carbonic anhydrase: GOX1785.
